One subsystem of Campylobacter_jejuni_subsp._jejuni_84-25_SEED_model (yw595/SEED), a genome-scale metabolic model of Campylobacter jejuni subsp. jejuni: 4 reactions and 4 genes.

1. ATP:L-aspartate 4-phosphotransferase, EC 2.7.2.4
   ATP + L-Aspartate + H+ ⇌ ADP + 4-Phospho-L-aspartate  (cytosol)
   Genes: peg.1596

2. L-Aspartate-4-semialdehyde:NADP+ oxidoreductase (phosphorylating), EC 1.2.1.11
   NADPH + 4-Phospho-L-aspartate → NADP + Phosphate + L-Aspartate4-semialdehyde  (cytosol)
   Genes: peg.1370

3. L-Homoserine:NAD+ oxidoreductase, EC 1.1.1.3
   NAD + L-Homoserine ⇌ NADH + H+ + L-Aspartate4-semialdehyde  (cytosol)
   Genes: peg.303

4. O-Phospho-L-homoserine phospho-lyase (adding water), EC 4.2.99.2
   H2O + O-Phospho-L-homoserine → Phosphate + H+ + L-Threonine  (cytosol)
   Genes: peg.537

Genes: peg.1596, peg.1370, peg.303, peg.537

Subsystem: Threonine and Homoserine Biosynthesis